Porphyrin and Chlorophyll Metabolism in Yarrowia lipolytica CLIB122
Subsystem of Model Exported from COBRA Toolbox (Ampholyt/ppa-yli-comparison), a genome-scale metabolic model of Yarrowia lipolytica CLIB122. It holds 9 reactions and 9 genes.

reaction | equation | compartment | EC | gene rule | PMID
ALASm: 5 aminolevulinate synthase | H + Succinyl_CoA + Glycine -> 5 Amino 4 oxopentanoate + Coenzyme_A + CO2 | mitochondrion | 2.3.1.37 | COBRAProtein171 [YALI0C06083g] | -
PPBNGS: porphobilinogen synthase | 2 5 Amino 4 oxopentanoate -> 2 H2O + H + Porphobilinogen | cytoplasm | 4.2.1.24 | COBRAProtein595 [YALI0F20790g] | -
HMBS: hydroxymethylbilane synthase | H2O + 4 Porphobilinogen -> 4 Ammonium + Hydroxymethylbilane | cytoplasm | 2.5.1.61, 4.3.1.8 | COBRAProtein625 [YALI0F26609g] | -
UPP3S: uroporphyrinogen III synthase | Hydroxymethylbilane -> H2O + Uroporphyrinogen_III | cytoplasm | 4.2.1.75 | COBRAProtein557 [YALI0F09449g] | -
UPP3MT: uroporphyrinogen methyltransferase | 2 S Adenosyl L methionine + Uroporphyrinogen_III -> H + 2 S Adenosyl L homocysteine + dihydrosirohydrochlorin | cytoplasm | 2.1.1.107 | COBRAProtein3 [YALI0A01133g] | -
UPPDC1: uroporphyrinogen decarboxylase uroporphyrinogen III | 4 H + Uroporphyrinogen_III -> 4 CO2 + Coproporphyrinogen_III | cytoplasm | 4.1.1.37 | COBRAProtein158 [YALI0C01716g] | -
CPPPGO: coproporphyrinogen oxidase O2 required | 2 H + O2 + Coproporphyrinogen_III -> 2 H2O + 2 CO2 + Protoporphyrinogen_IX | cytoplasm | 1.3.3.3 | COBRAProtein480 [YALI0E29975g] | -
PPPGOm: protoporphyrinogen oxidase mitochondrial | 3 O2 + 2 Protoporphyrinogen_IX -> 6 H2O + 2 Protoporphyrin | mitochondrion | 1.3.3.4 | COBRAProtein325 [YALI0D23331g] | -
FCLTm: Ferrochelatase mitochondrial | Fe2 + Protoporphyrin -> 2 H + Protoheme | mitochondrion | 4.99.1.1 | COBRAProtein590 [YALI0F19470g] | -

Genes: COBRAProtein171, COBRAProtein480, COBRAProtein590, COBRAProtein625, COBRAProtein595, COBRAProtein325, COBRAProtein3, COBRAProtein557, COBRAProtein158